One subsystem of SRR9274935.asm1 (Gibbons-Lab/2021_microbiome_course_data), a genome-scale metabolic model of an organism or community that the file does not name: 5 reactions and 4 genes.
The model file names no subsystems; reactions are grouped by the subsystem or pathway that their identifiers have in BiGG, VMH, KEGG or MetaCyc, so a group may be only a fragment of its pathway.

1. L-aminoadipate-semialdehyde dehydrogenase (NADH), EC 1.2.1.31
   L 2 Aminoadipate 6 semialdehyde + H2O + NAD+ → L 2 Aminoadipate + 2 H+ + NADH  (cytosol)

2. 2 aminoadipate transaminase, EC 2.6.1.39
   2 Oxoadipate + L-Glutamate ⇌ L 2 Aminoadipate + 2-Oxoglutarate  (cytosol)
   Genes: k141_23_54 or k141_53_12 or k141_65_51

3. 5-aminopentanoate:2-oxoglutarate aminotransferase, EC 2.6.1.48
   5-Aminopentanoate + 2-Oxoglutarate ⇌ L-Glutamate + 5-Oxopentanoate  (cytosol)

4. Glutarate-semialdehyde:NAD+ oxidoreductase, EC 1.2.1.20
   H2O + NAD+ + 5-Oxopentanoate ⇌ Glutarate + 2 H+ + NADH  (cytosol)

5. Glutaryl-CoA synthetase, EC 6.2.1.6
   ATP + CoA + Glutarate → ADP + Glutaryl-CoA mitochondria + Phosphate  (cytosol)
   Genes: k141_46_31

Genes: k141_23_54, k141_53_12, k141_65_51, k141_46_31

Subsystem: Lysine metabolism